One subsystem of SRR22360817_bin.11 (ParkinsonLab/Chicken_microbiome), a genome-scale metabolic model of an organism or community that the file does not name: 3 reactions.
The model file names no subsystems; reactions are grouped by the subsystem or pathway that their identifiers have in BiGG, VMH, KEGG or MetaCyc, so a group may be only a fragment of its pathway.

1. Acetate:CoA ligase (AMP-forming), EC 6.2.1.1
   ATP + CoA + Acetate → H+ + PPi + AMP + Acetyl-CoA  (cytosol)

2. ATP:acetate adenylyltransferase, EC 6.2.1.1
   ATP + Acetate → PPi + Acetyl adenylate  (cytosol)

3. acetyl adenylate:CoA acetyltransferase, EC 6.2.1.1
   CoA + Acetyl adenylate → H+ + AMP + Acetyl-CoA  (cytosol)

Subsystem: cis-genanyl-CoA degradation